One subsystem of Path2Models BMID000000142673, a genome-scale metabolic model of Listeria monocytogenes Finland 1998: 11 reactions and 11 genes.
The model assigns no subsystems; reactions are grouped by the KEGG pathway of their KEGG reaction, so a group may be only a fragment of its pathway. Arrows are two-way because the pipeline did not curate directions.

1. ATP:thiamine-diphosphate phosphotransferase, EC 2.7.4.15, 2.7.6.2
   Thiamin triphosphate + ADP <=> ATP + Thiamine diphosphate  (intracellular)
   Genes: LMLG_2060

2. ATP:thiamine diphosphotransferase, EC 2.7.6.2
   H(+) + AMP + Thiamine diphosphate <=> ATP + Thiamine  (intracellular)
   Genes: LMLG_2060

3. Thiamin hydrolase, EC 3.5.99.2
   H2O + Thiamine <=> H(+) + 4-amino-5-hydroxymethyl-2-methylpyrimidine + 5-(2-hydroxyethyl)-4-methylthiazole  (intracellular)
   Genes: LMLG_0735

4. ATP:4-amino-5-hydroxymethyl-2-methylpyrimidine 5-phosphotransferase, EC 2.7.1.49
   H(+) + ADP + 4-amino-2-methyl-5-phosphonatomethylpyrimidine(2-) <=> ATP + 4-amino-5-hydroxymethyl-2-methylpyrimidine  (intracellular)
   Genes: LMLG_0733

5. ATP:4-methyl-5-(2-hydroxyethyl)-thiazole 2-phosphotransferase, EC 2.7.1.50
   H(+) + ADP + 4-methyl-5-(2-phosphonatooxyethyl)thiazole(2-) <=> ATP + 5-(2-hydroxyethyl)-4-methylthiazole  (intracellular)
   Genes: LMLG_0734

6. Thiamin-triphosphate phosphohydrolase, EC 3.6.1.28
   Thiamin triphosphate + H2O <=> H(+) + Thiamine diphosphate + phosphate  (intracellular)
   Genes: LMLG_2060

7. L-cysteine:[ThiI] sulfurtransferase, EC 2.8.1.7
   L-cysteine zwitterion + [Enzyme]-cysteine <=> L-alanine zwitterion + [Enzyme]-S-sulfanylcysteine  (intracellular)
   Genes: LMLG_0409 or LMLG_1113 or LMLG_2160 or LMLG_2734

8. R07461
   [Enzyme]-S-sulfanylcysteine + C15813 <=> C15814  (intracellular)
   Genes: LMLG_1112

9. ATP:4-amino-2-methyl-5-phosphomethylpyrimidine phosphotransferase, EC 2.7.4.7
   2-Methyl-4-amino-5-hydroxymethylpyrimidine diphosphate + ADP <=> ATP + 4-amino-2-methyl-5-phosphonatomethylpyrimidine(2-)  (intracellular)
   Genes: LMLG_0733

10. 2-methyl-4-amino-5-hydroxymethylpyrimidine-diphosphate:4-methyl-5-(2-phosphoethyl)-thiazole 2-methyl-4-aminopyridine-5-methenyltransferase, EC 2.5.1.3
   H(+) + 2-Methyl-4-amino-5-hydroxymethylpyrimidine diphosphate + 4-methyl-5-(2-phosphonatooxyethyl)thiazole(2-) <=> diphosphate(3-) + thiamine(1+) monophosphate(2-)  (intracellular)
   Genes: LMLG_0732

11. 1-Deoxy-D-xylulose-5-phosphate pyruvate-lyase (carboxylating), EC 2.2.1.7
   H(+) + pyruvate + D-glyceraldehyde 3-phosphate <=> CO(2) + 1-deoxy-D-xylulose 5-phosphate(2-)  (intracellular)
   Genes: LMLG_1950

Subsystem: Thiamine metabolism